One subsystem of 2104.464 (emmamglass/PATHGENN), a genome-scale metabolic model of Mycoplasmoides pneumoniae: 3 reactions and 2 genes.
The model file names no subsystems; reactions are grouped by the subsystem or pathway that their identifiers have in BiGG, VMH, KEGG or MetaCyc, so a group may be only a fragment of its pathway.
The model names genes by KEGG entries, such as cat:CA2559_02575. These are probably homologs, not this organism's own genes.

1. Glutathione Reductase (Nadph), EC 1.6.4.2, 1.8.1.7
   Oxidized glutathione + NADPH + H+ <-> 2 GSH + NADP  (cytosol)
   Genes: cat:CA2559_02575

2. Cytosol Aminopeptidase, EC 3.4.11.1, 3.4.11.2, 3.4.11.23
   R-S-Cysteinylglycine + H2O <-> R-S-Alanine + Glycine  (cytosol)
   Genes: mpn:MPN572

3. L-cysteinylglycine dipeptidase, EC 3.4.11.1, 3.4.11.2, 3.4.11.23
   Cys-Gly + H2O <-> L-Cysteine + Glycine  (cytosol)
   Genes: mpn:MPN572

Subsystem: Glutathione metabolism